mixed acid fermentation in an organism or community that the file does not name
Subsystem of 180_genome (pavan-kumar-s/community_modelling), a genome-scale metabolic model of an organism or community that the file does not name. It holds 37 reactions and 11 genes.

- H+ + ADP + Phosphoenolpyruvate -> Pyruvate + ATP in the cytosol. ATP:pyruvate 2-O-phosphotransferase (EC 2.7.1.40), encoded by NODE_1_893447_891705.
- ATP + Acetate <-> ADP + Acetylphosphate in the cytosol. ATP:acetate phosphotransferase (EC 2.7.2.15, 2.7.2.1), encoded by NODE_1_1378078_1376882.
- Phosphate + Acetyl-CoA <-> CoA + Acetylphosphate in the cytosol. acetyl-CoA:phosphate acetyltransferase (EC 2.3.1.8), encoded by NODE_1_1379173_1378187.
- H+ + Phosphoenolpyruvate + GDP -> Pyruvate + GTP in the cytosol. GTP:pyruvate 2-O-phosphotransferase (EC 2.7.1.40), encoded by NODE_1_893447_891705.
- H+ + Phosphoenolpyruvate + CDP -> Pyruvate + CTP in the cytosol. CTP:pyruvate 2-O-phosphotransferase (EC 2.7.1.40), encoded by NODE_1_893447_891705.
- H+ + UDP + Phosphoenolpyruvate -> Pyruvate + UTP in the cytosol. UTP:pyruvate 2-O-phosphotransferase (EC 2.7.1.40), encoded by NODE_1_893447_891705.
- H+ + Phosphoenolpyruvate + IDP -> Pyruvate + ITP in the cytosol. ITP:pyruvate 2-O-phosphotransferase (EC 2.7.1.40), encoded by NODE_1_893447_891705.
- NAD + Ethanol <-> H+ + NADH + Acetaldehyde in the cytosol. Ethanol:NAD+ oxidoreductase (EC 1.1.1.1), encoded by NODE_1_1233356_1230774.
- NAD + CoA + Acetaldehyde <-> H+ + NADH + Acetyl-CoA in the cytosol. acetaldehyde:NAD+ oxidoreductase (CoA-acetylating) (EC 1.2.1.10), encoded by NODE_1_1233356_1230774.
- H2O + Acetyl-CoA + Oxaloacetate -> H+ + CoA + Citrate in the cytosol. acetyl-CoA:oxaloacetate C-acetyltransferase (thioester-hydrolysing) (EC 2.3.3.16, 2.3.3.1, 4.1.3.7), encoded by NODE_1_97380_98741 or NODE_1_611161_609512.
- Citrate <-> Isocitrate in the cytosol. citrate hydroxymutase (EC 4.2.1.3, 4.2.1.4), encoded by NODE_1_1392746_1390590.
- Isocitrate <-> H2O + cis-Aconitate in the cytosol. isocitrate hydro-lyase (cis-aconitate-forming) (EC 4.2.1.3, 4.2.1.4), encoded by NODE_1_1392746_1390590.
- Citrate <-> H2O + cis-Aconitate in the cytosol. citrate hydro-lyase (cis-aconitate-forming) (EC 4.2.1.3, 4.2.1.4), encoded by NODE_1_1392746_1390590.
- D-threo-Isocitric acid <-> H2O + cis-Aconitate in the cytosol. isocitrate hydro-lyase (cis-aconitate-forming) (EC 4.2.1.3, 4.2.1.4), encoded by NODE_1_1392746_1390590.
- D-erythro-Isocitric acid <-> H2O + cis-Aconitate in the cytosol. isocitrate hydro-lyase (cis-aconitate-forming) (EC 4.2.1.3, 4.2.1.4), encoded by NODE_1_1392746_1390590.
- Citrate <-> D-threo-Isocitric acid in the cytosol. citrate hydroxymutase (EC 4.2.1.3, 4.2.1.4), encoded by NODE_1_1392746_1390590.
- Citrate <-> D-erythro-Isocitric acid in the cytosol. citrate hydroxymutase (EC 4.2.1.3, 4.2.1.4), encoded by NODE_1_1392746_1390590.
- NAD + Glycerol <-> H+ + NADH + D-Glyceraldehyde in the cytosol. Glycerol:NAD+ oxidoreductase (EC 1.1.1.1), encoded by NODE_1_1233356_1230774 or NODE_1_853957_853154.
- H+ + Phosphoenolpyruvate + dADP -> Pyruvate + dATP in the cytosol. dATP:pyruvate 2-O-phosphotransferase (EC 2.7.1.40), encoded by NODE_1_893447_891705.
- NAD + CoA + Butanal <-> H+ + NADH + Butyryl-CoA in the cytosol. butanal:NAD+ oxidoreductase (CoA-acylating) (EC 1.2.1.57), encoded by NODE_1_1233389_1230780.
- H+ + Phosphoenolpyruvate + dGDP -> Pyruvate + dGTP in the cytosol. dGTP:pyruvate 2-O-phosphotransferase (EC 2.7.1.40), encoded by NODE_1_893447_891705.
- NAD + Retinol <-> H+ + NADH + Retinal in the cytosol. Retinol:NAD+ oxidoreductase (EC 1.1.1.1), encoded by NODE_1_1233356_1230774 or NODE_1_83723_84520.
- H+ + Phosphoenolpyruvate + NDP -> Pyruvate + NTP in the cytosol. NTP:pyruvate O2-phosphotransferase (EC 2.7.1.40), encoded by NODE_1_893447_891705.
- H+ + NADH + Propanal <-> NAD + Optal in the cytosol. Propane-1,3-diol:NAD+ 1-oxidoreductase (EC 1.1.1.1), encoded by NODE_1_1233356_1230774 or NODE_1_1749470_1748298.
- NAD + 2-phenylethanol <-> H+ + NADH + alpha-Tolualdehyde in the cytosol. Phenylethylalcohol:NAD+ oxidoreductase (EC 1.1.1.1), encoded by NODE_1_1233356_1230774.
- NAD + Tyrosol <-> H+ + NADH + 4-Hydroxyphenylacetaldehyde in the cytosol. 4-Hydroxyphenylethanol:NAD+ oxidoreductase (EC 1.1.1.1), encoded by NODE_1_1233356_1230774.
- NAD + 5beta-Cholestane-3alpha,7alpha,26-triol <-> H+ + NADH + 3alpha,7alpha-Dihydroxy-5beta-cholestan-26-al in the cytosol. rxn03282 (EC 1.1.1.1), encoded by NODE_1_1233356_1230774.
- NAD + 3,4-Dihydroxyphenylethyleneglycol <-> H+ + NADH + 3,4-Dihydroxymandelaldehyde in the cytosol. 3,4-Dihydroxyphenylethyleneglycol:NAD+ oxidoreductase (EC 1.1.1.1), encoded by NODE_1_1233356_1230774.
- NAD + Isoamyl alcohol <-> H+ + NADH + 3-Methylbutanal in the cytosol. 3-Methylbutanol:NAD(P) oxidoreductase (EC 1.1.1.1), encoded by NODE_1_1233356_1230774.
- NAD + 1-Naphthalenemethanol <-> H+ + NADH + 1-Naphthaldehyde in the cytosol. 1-hydroxymethylnaphthalene:NAD+ oxidoreductase (EC 1.1.1.1), encoded by NODE_1_1233356_1230774.
- NAD + (2-Naphthyl)methanol <-> H+ + NADH + 2-Naphthaldehyde in the cytosol. (2-naphthyl)methanol:NAD+ oxidoreductase (EC 1.1.1.1), encoded by NODE_1_1233356_1230774.
- H+ + NADH + Chloral hydrate -> H2O + NAD + Trichloroethanol in the cytosol. Trichloroethanol:NAD+ oxidoreductase (EC 1.1.1.1), encoded by NODE_1_1233356_1230774.
- H+ + NADH + Aldophosphamide <-> NAD + Alcophosphamide in the cytosol. alcophosphamide:NAD+ oxidoreductase (EC 1.1.1.1), encoded by NODE_1_1233356_1230774.
- NAD + 2-Phenyl-1,3-propanediol monocarbamate <-> H+ + NADH + 3-Carbamoyl-2-phenylpropionaldehyde in the cytosol. 2-phenyl-1,3-propanediol monocarbamate:NAD+ oxidoreductase (EC 1.1.1.1), encoded by NODE_1_1233356_1230774.
- NAD + 4-Hydroxy-5-phenyltetrahydro-1,3-oxazin-2-one <-> H+ + NADH + 5-Phenyl-1,3-oxazinane-2,4-dione in the cytosol. 4-hydroxy-5-phenyltetrahydro-1,3-oxazin-2-one:NAD+ oxidoreductase (EC 1.1.1.1), encoded by NODE_1_1233356_1230774.
- NAD + trans-3-Chloro-2-propene-1-ol <-> H+ + NADH + 3-Chloroallyl aldehyde in the cytosol. trans-3-Chloro-2-propene-1-ol:NAD+ oxidoreductase (EC 1.1.1.1), encoded by NODE_1_1233356_1230774.
- NAD + cis-3-Chloro-2-propene-1-ol <-> H+ + NADH + cis-3-Chloroallyl aldehyde in the cytosol. cis-3-Chloro-2-propene-1-ol:NAD+ oxidoreductase (EC 1.1.1.1), encoded by NODE_1_1233356_1230774.

Genes: NODE_1_893447_891705, NODE_1_1233356_1230774, NODE_1_1379173_1378187, NODE_1_1378078_1376882, NODE_1_97380_98741, NODE_1_611161_609512, NODE_1_853957_853154, NODE_1_1233389_1230780, NODE_1_1392746_1390590, NODE_1_83723_84520, NODE_1_1749470_1748298